One subsystem of 483.52 (emmamglass/PATHGENN), a genome-scale metabolic model of Neisseria cinerea: 6 reactions and 6 genes.
The model file names no subsystems; reactions are grouped by the subsystem or pathway that their identifiers have in BiGG, VMH, KEGG or MetaCyc, so a group may be only a fragment of its pathway.
Identifiers like ncz:NCTC10294_01307 are KEGG genes, often of other species, which seem to stand in for this genome's matching genes.

1. 3-Hydroxyphenylacetate,NADH:oxygen oxidoreductase (3-hydroxylating), EC 1.14.13.3, 1.14.14.9
   3-Hydroxyphenylacetate + NADH + O2 + H+ → Homoprotocatechuate + H2O + NAD  (cytosol)
   Genes: ncz:NCTC10294_01307

2. 4-hydroxyphenylacetate,NADH:oxygen oxidoreductase (3-hydroxylating), EC 1.14.13.3, 1.14.14.9
   4-Hydroxyphenylacetate + NADH + O2 + H+ → Homoprotocatechuate + H2O + NAD  (cytosol)
   Genes: ncz:NCTC10294_01307

3. 3,4-Dihydroxyphenylglycolaldehyde Reductase, EC 1.1.1.1
   3,4-Dihydroxymandelaldehyde + NADH + H+ ⇌ 3,4-Dihydroxyphenylethyleneglycol + NAD  (cytosol)
   Genes: ncz:NCTC10294_00817 or std:SPPN_10495 or ncz:NCTC10294_00197

4. rxn02883, EC 4.2.1.-
   2-Oxohept-3-enedioate + H2O ⇌ 2,4-Dihydroxyhept-2-enedioate  (cytosol)
   Genes: bpt:Bpet2634

5. 2,4-dihydroxyhept-2-enedioate hydro-lyase, EC 4.2.1.-
   2-Hydroxyhepta-2,4-dienedioate + H2O ⇌ 2,4-Dihydroxyhept-2-enedioate  (cytosol)
   Genes: bpt:Bpet2634

6. 3-Fumarylpyruvate Fumarylhydrolase, EC 3.7.1.-, 3.7.1.20, 3.7.1.5
   3-Fumarylpyruvate + H2O → Pyruvate + H+ + Fumarate  (cytosol)
   Genes: amah:DLM_2472

Genes: ncz:NCTC10294_01307, ncz:NCTC10294_00817, std:SPPN_10495, ncz:NCTC10294_00197, bpt:Bpet2634, amah:DLM_2472

Subsystem: Tyrosine metabolism